Fatty Acid Degradation in Lactobacillus sp. UMNPBX13
Subsystem of Lactobacillus sp. UMNPBX13 (Tjmoutinho/Lactobacillus), a genome-scale metabolic model of Lactobacillus sp. UMNPBX13. It holds 3 reactions and 5 genes.
The model file names no subsystems; reactions are grouped by the subsystem or pathway that their identifiers have in BiGG, VMH, KEGG or MetaCyc, so a group may be only a fragment of its pathway.

reaction | equation | compartment | EC | gene rule | PMID
(S)-3-Hydroxybutanoyl-CoA:NAD+ oxidoreductase | NAD + (S)-3-Hydroxybutyryl-CoA <=> NADH + H+ + Acetoacetyl-CoA | cytosol | 1.1.1.211, 1.1.1.35 | 2042034_._3_._peg_._1197 or 2042034_._3_._peg_._1197 | -
Acetyl-CoA:acetyl-CoA C-acetyltransferase | 2 Acetyl-CoA <=> CoA + Acetoacetyl-CoA | cytosol | 2.3.1.9 | 2042034_._3_._peg_._1951 or 2042034_._3_._peg_._1951 | -
primary_alcohol:NAD+ oxidoreductase | NAD + 1-Alcohol <=> NADH + H+ + RCHO | cytosol | 1.1.1.1, 1.1.1.71 | 2042034_._3_._peg_._1376 or 2042034_._3_._peg_._1771 or 2042034_._3_._peg_._560 | -

Genes: 2042034_._3_._peg_._1197, 2042034_._3_._peg_._1951, 2042034_._3_._peg_._1376, 2042034_._3_._peg_._1771, 2042034_._3_._peg_._560